Path2Models BMID000000142112: Butirosin and neomycin biosynthesis
Organism: Geitlerinema sp. PCC 7407
1 reaction and 2 genes.
The model assigns no subsystems; reactions are grouped by the KEGG pathway of their KEGG reaction, so a group may be only a fragment of its pathway. Arrows are two-way because the pipeline did not curate directions.

1. ATP:D-glucose 6-phosphotransferase (MNXR2720_i), EC 2.7.1.1, 2.7.1.2
   H(+) + beta-D-glucose 6-phosphate(2-) + ADP <-> ATP + D-glucopyranose  (intracellular)
   Genes: GEI7407_0906 or GEI7407_2728